ROS detoxification in Salmonella enterica subsp enterica serovar Paratyphi A str GXS2268
Subsystem of AGORA2 Salmonella enterica subsp enterica serovar Paratyphi A str GXS2268, a genome-scale metabolic model of Salmonella enterica subsp enterica serovar Paratyphi A str GXS2268, version 2.01. It holds 3 reactions and 6 genes.

1. Superoxide Dismutase (SPODM), EC 1.15.1.1
   2 H+ + 2 superoxide → Hydrogen peroxide + O2  (cytosol)
   Genes: GXSPA_RS24395 or GXSPA_RS13195 or GXSPA_RS13150

2. hydrogen peroxide reductase (thioredoxin) (THIORDXi), EC 1.11.1.7
   Hydrogen peroxide + Reduced thioredoxin → 2 H2O + Oxidized thioredoxin  (cytosol)
   Genes: GXSPA_RS23765

3. Hydrogen-Peroxide:Hydrogen-Peroxide Oxidoreductase Ec:1.11.1.6 (r0010)
   2 Hydrogen peroxide → 2 H2O + O2  (cytosol)
   Genes: GXSPA_RS13655 or GXSPA_RS24645

Genes: GXSPA_RS24395, GXSPA_RS13195, GXSPA_RS13150, GXSPA_RS23765, GXSPA_RS13655, GXSPA_RS24645